One subsystem of tmpcompute (MatheusAmorim7/PhysiCellHepatocito), a genome-scale metabolic model of an organism or community that the file does not name: 7 reactions.
The model file names no subsystems; reactions are grouped by the subsystem or pathway that their identifiers have in BiGG, VMH, KEGG or MetaCyc, so a group may be only a fragment of its pathway.

- 2,5-Diaminopyrimidine nucleoside triphosphate(c) <-> 2,5-Diamino-6-(5-triphosphoryl-3,4-trihydroxy-2-oxopentyl)-_amino-4-oxopyrimidine(c) in the cyto. GTP 7,8-8,9-dihydrolase Folate biosynthesis EC:3.5.4.16, no gene assigned.
- 6-[(1S,2R)-1,2-Dihydroxy-3-triphosphooxypropyl]-7,8-dihydropterin(c) + H2O(c) <-> 2,5-Diamino-6-(5-triphosphoryl-3,4-trihydroxy-2-oxopentyl)-_amino-4-oxopyrimidine(c) in the cyto. 2-Amino-4-hydroxy-6-(erythro-1,2,3-trihydroxypropyl) dihydropteridine triphosphate 7,8-8,9-dihydrolase Folate biosynthesis EC:3.5.4.16, no gene assigned.
- GTP(c) + H2O(c) <-> Formamidopyrimidine nucleoside triphosphate(c) in the cyto. GTP 7,8-8,9-dihydrolase Folate biosynthesis EC:3.5.4.16, no gene assigned.
- Dihydrobiopterin(c) + NADPH(c) <-> Tetrahydrobiopterin(c) + NADP+(c) in the cyto. NADPH:6,7-dihydropteridine oxidoreductase Folate biosynthesis EC:1.5.1.34, no gene assigned.
- Tetrahydrobiopterin(c) + NADP+(c) <-> NADPH(c) + 6-Lactoyl-5,6,7,8-tetrahydropterin(c) in the cyto. Tetrahydrobiopterin:NADP+ oxidoreductase Folate biosynthesis EC:1.1.1.153, no gene assigned.
- 6-Lactoyl-5,6,7,8-tetrahydropterin(c) + NADP+(c) <-> NADPH(c) + 6-Pyruvoyltetrahydropterin(c) in the cyto. 6-Lactoyl-5,6,7,8-tetrahydropterin:NADP+ 2-oxidoreductase Folate biosynthesis EC:1.1.1.220 (EC 1.1.1.153), no gene assigned.
- Tetrahydrobiopterin(c) + Tryptophan(c) + O2(c) <-> 5-Hydroxy-L-tryptophan(c) + Dihydrobiopterin(c) + H2O(c) in the cyto. L-Tryptophan, Tetrahydrobiopterin:Oxygen Oxidoreductase (5-Hydroxylating), no gene assigned.

Subsystem: TETRAHYDROBIOPTERIN METABOLISM